# Cardiolipin Biosynthesis CL(18:0/18:1(9Z)/22:5(4Z,7Z,10Z,13Z,16Z)/22:5(7Z,10Z,13Z,16Z,19Z)) (SMP0093664, PW094685)

Organism: Rattus norvegicus
Category: Metabolite Pathway / Metabolic

## Description
Cardiolipin (CL) is an important component of the inner mitochondrial membrane where it constitutes about 20% of the total lipid composition. It is essential for the optimal function of numerous enzymes that are involved in mitochondrial energy metabolism (Wikipedia). Cardiolipin biosynthesis occurs mainly in the mitochondria, but there also exists an alternative synthesis route for CDP-diacylglycerol that takes place in the endoplasmic reticulum. This second route may supplement this pathway. All membrane-localized enzymes are coloured dark green in the image. First, dihydroxyacetone phosphate (or glycerone phosphate) from glycolysis is used by the cytosolic enzyme glycerol-3-phosphate dehydrogenase [NAD(+)] to synthesize sn-glycerol 3-phosphate. Second, the mitochondrial outer membrane enzyme glycerol-3-phosphate acyltransferase esterifies an acyl-group to the sn-1 position of sn-glycerol 3-phosphate to form 1-acyl-sn-glycerol 3-phosphate (lysophosphatidic acid or LPA). Third, the enzyme 1-acyl-sn-glycerol-3-phosphate acyltransferase converts LPA into phosphatidic acid (PA or 1,2-diacyl-sn-glycerol 3-phosphate) by esterifying an acyl-group to the sn-2 position of the glycerol backbone. PA is then transferred to the inner mitochondrial membrane to continue cardiolipin synthesis. Fourth, magnesium-dependent phosphatidate cytidylyltransferase catalyzes the conversion of PA into CDP-diacylglycerol. Fifth, CDP-diacylglycerol--glycerol-3-phosphate 3-phosphatidyltransferase synthesizes phosphatidylglycerophosphate (PGP). Sixth, phosphatidylglycerophosphatase and protein-tyrosine phosphatase dephosphorylates PGP to form phosphatidylglycerol (PG). Last, cardiolipin synthase catalyzes the synthesis of cardiolipin by transferring a phosphatidyl group from a second CDP-diacylglycerol to PG. It requires a divalent metal cation cofactor.

## Steps
1. NADH + Dihydroxyacetone phosphate + Hydrogen Ion => NAD + Glycerol 3-phosphate; enzyme: Glycerol-3-phosphate dehydrogenase [NAD(+)], cytoplasmic (Gpd1l)
2. Stearoyl-CoA + Glycerol 3-phosphate => Coenzyme A + LPA(18:0/0:0); enzyme: Glycerol-3-phosphate acyltransferase 2, mitochondrial (Gpat2)
3. LPA(18:0/0:0) + Oleoyl-CoA => Coenzyme A + PA(18:0/18:1(9Z)); enzyme: 1-acylglycerol-3-phosphate O-acyltransferase 1
4. Transport: PA(18:0/18:1(9Z)) [Mitochondrial Outer Membrane] => PA(18:0/18:1(9Z)) [Mitochondrial Inner Membrane]
5. Cytidine triphosphate + PA(18:0/18:1(9Z)) => CDP-DG(18:0/18:1(9Z)) + Pyrophosphate; enzyme: Phosphatidate cytidylyltransferase (Cds2); EC 2.7.7.41
6. CDP-DG(18:0/18:1(9Z)) + Glycerol 3-phosphate => Cytidine monophosphate + PGP(18:0/18:1(9Z)); enzyme: CDP-diacylglycerol--glycerol-3-phosphate 3-phosphatidyltransferase (Pgs1); EC 2.7.8.5
7. Water + PGP(18:0/18:1(9Z)) => PG(18:0/18:1(9Z)) + Phosphate; enzyme: Phosphatidylglycerophosphatase and protein-tyrosine phosphatase 1 (Ptpmt1)
8. PG(18:0/18:1(9Z)) + CDP-DG(22:5(4Z,7Z,10Z,13Z,16Z)/22:5(7Z,10Z,13Z,16Z,19Z)) => Cytidine monophosphate + CL(18:0/18:1(9Z)/22:5(4Z,7Z,10Z,13Z,16Z)/22:5(7Z,10Z,13Z,16Z,19Z)); enzyme: Cardiolipin synthase (CMP-forming) (Crls1)

## Linked pathways
Glycolysis via Dihydroxyacetone phosphate

## Proteins
Phosphatidate cytidylyltransferase (Cds2, G3V8W2); Phosphatidylglycerophosphatase and protein-tyrosine phosphatase 1 (Ptpmt1, G3V7B6); CDP-diacylglycerol--glycerol-3-phosphate 3-phosphatidyltransferase (Pgs1, D4A5W8); Cardiolipin synthase (CMP-forming) (Crls1, Q5U2V5); Glycerol-3-phosphate dehydrogenase [NAD(+)] (Gpd1l, D3ZAP9); Glycerol-3-phosphate acyltransferase 2, mitochondrial (Gpat2, D3ZI76); 1-acylglycerol-3-phosphate O-acyltransferase 1

## Metabolites
CDP-DG(18:0/18:1(9Z)); CDP-DG(22:5(4Z,7Z,10Z,13Z,16Z)/22:5(7Z,10Z,13Z,16Z,19Z)); CL(18:0/18:1(9Z)/22:5(4Z,7Z,10Z,13Z,16Z)/22:5(7Z,10Z,13Z,16Z,19Z)); Coenzyme A; Cytidine monophosphate; Cytidine triphosphate; Dihydroxyacetone phosphate; Glycerol 3-phosphate; Hydrogen Ion; LPA(18:0/0:0); NAD; NADH; Oleoyl-CoA; PA(18:0/18:1(9Z)); PG(18:0/18:1(9Z)); PGP(18:0/18:1(9Z)); Phosphate; Pyrophosphate; Stearoyl-CoA; Water

## References
PMID 15057822, PMID 22673903, PMID 15489334, PMID 15632090